AGORA2 Yersinia enterocolitica IP 10393: Starch and sucrose metabolism
Organism: Yersinia enterocolitica IP 10393
21 reactions and 22 genes.

- cellobiose + H2O → 2 D-glucose in the cytosol. 1,4-beta-D-Glucan glucohydrolase (EC 3.2.1.21), encoded by D322_RS18135 or D322_RS13460 or D322_RS15870.
- H2O + alpha-Methyl-D-glucoside ⇌ D-glucose + methanol in the cytosol. beta-glucosidase (methyl-alpha-D-glucoside) (EC 3.2.1.21), encoded by D322_RS18135 or D322_RS13460 or D322_RS15870.
- H2O + beta-Methylglucoside ⇌ D-glucose + methanol in the cytosol. beta-glucosidase (EC 3.2.1.21), encoded by D322_RS18135 or D322_RS15870 or D322_RS13460.
- 2 Sucrose ⇌ 1F-beta-D-Fructosylsucrose + D-glucose in the cytosol. Sucrose:sucrose 1F-beta-D-fructosyltransferase, encoded by WP_005159987.1 or D322_RS17100.
- ATP + cellobiose → 6-Phospho-beta-D-glucosyl-(1,4)-D-glucose + ADP + H+ in the cytosol. beta-glucoside kinase, cellobiose kinase, encoded by WP_005157990.1 or D322_RS09095.
- H2O + Sucrose 6-phosphate → D-Fructose + D-Glucose 6-phosphate in the cytosol. beta-fructofuranosidase (EC 3.2.1.26), encoded by D322_RS03065.
- ADP alpha-D-glucoside(2-) → ADP + Glycogen + H+ in the cytosol. glycogen synthase (ADPGlc) (EC 2.4.1.21), encoded by D322_RS12980.
- Glycogen + phosphate → D-Glucose 1-phosphate in the cytosol. glycogen phosphorylase, encoded by (WP_005157520.1 or D322_RS12935) or (D322_RS12975 or WP_005157491.1).
- 3-Phospho-D-glyceroyl phosphate + D-Glucose 1-phosphate ⇌ 3-Phospho-D-glycerate + Alpha-D-Glucose 1,6-bisphosphate in the cytosol. 3 phospho D glyceroyl phosphate alpha D glucose 1 phosphate 6 phosphotransferase, encoded by D322_RS01490 or WP_005165334.1.
- maltopentaose + phosphate ⇌ D-Glucose 1-phosphate + Maltotetraose in the cytosol. Maltodextrin phosphorylase (maltopentaose) (EC 2.4.1.1), encoded by WP_005157520.1 or D322_RS12935.
- Maltohexaose + phosphate ⇌ D-Glucose 1-phosphate + maltopentaose in the cytosol. Maltodextrin phosphorylase (maltohexaose) (EC 2.4.1.1), encoded by WP_005157520.1 or D322_RS12935.
- maltoheptaose + phosphate ⇌ D-Glucose 1-phosphate + Maltohexaose in the cytosol. Maltodextrin phosphorylase (maltoheptaose) (EC 2.4.1.1), encoded by D322_RS12935 or WP_005157520.1.
- Maltose + Maltohexaose → D-glucose + maltoheptaose in the cytosol. Amylomaltase (maltohexaose) (EC 2.4.1.25), encoded by D322_RS12930.
- Maltose + maltopentaose → D-glucose + Maltohexaose in the cytosol. Amylomaltase (maltopentaose) (EC 2.4.1.25), encoded by D322_RS12930.
- Maltose + Maltotetraose → D-glucose + maltopentaose in the cytosol. Amylomaltase (maltotetraose) (EC 2.4.1.25), encoded by D322_RS12930.
- H2O + Maltose 6-phosphate → D-Glucose 6-phosphate + D-glucose in the cytosol. maltose-6-phosphate hydrolase (EC 3.2.1.122), encoded by D322_RS06070.
- Trehalose ⇌ Maltose in the cytosol. maltose trehalose isomerase (EC 5.4.99.16), encoded by WP_005161614.1 or D322_RS10005.
- Maltose + maltotriose → D-glucose + Maltotetraose in the cytosol. Amylomaltase (maltotriose) (EC 2.4.1.25), encoded by D322_RS12930.
- H2O + Maltose → 2 D-glucose in the cytosol. Alpha-Glucosidase (EC 3.2.1.20), encoded by D322_RS06170.
- H2O + alpha,alpha-Trehalose 6-phosphate → D-Glucose 6-phosphate + D-glucose in the cytosol. trehalose-6-phosphate hydrolase (EC 3.2.1.93), encoded by D322_RS05360.
- H2O + UDPglucose → D-Glucose 1-phosphate + 2 H+ + UMP in the cytosol. UDPglucose Pyrophosphohydrolase (EC 3.6.1.45, 3.6.1.8, 3.6.1.9), encoded by D322_RS06630.